iCre1355_mixo (FarukEfe/McMasterU-iGEM-2025-Modelling): Reactions with no subsystem
Organism: Chlamydomonas reinhardtii
25 reactions and 92 genes.

1. ATP synthase (ATPSh), EC 3.6.3.14
   ADP [chloroplast] + 4 H+ [thylakoid Lumen] + Phosphate [chloroplast] → ATP [chloroplast] + 3 H+ [chloroplast] + H2O [chloroplast]
   Genes: Cre11.g481450.t1.2 and Cre06.g259900.t1.2 and Cre11.g467569.t1.1 and atpB [ChreCp058] and atpA [ChreCp050] and atpE [ChreCp023] and atpH [ChreCp053] and atpI [ChreCp062] and atpF [ChreCp054]

2. succinate dehydrogenase (chloroplast) (SUCDHh), EC 1.3.5.1
   Flavin adenine dinucleotide oxidized + Succinate → Flavin adenine dinucleotide reduced + Fumarate  (chloroplast)

3. C8-C7 sterol isomerase - 4alpha-methylfecosterol to 24-methylenelophenol (CDI1_BRANCH), EC 5.3.3.5
   4alpha-Methylfecosterol → 24-Methylenelophenol  (cytosol)
   Genes: CHLRE_12g557900v5 [Cre12_g557900] or CDI1_b [Cre12_g557950]

4. 24-methylenesterol C-methyltransferase - 2nd C29 branch (SMT1_2ND), EC 2.1.1.143
   24-Methylenelophenol + S-Adenosyl-L-methionine → 24-Ethylidenelophenol + S-Adenosyl-L-homocysteine + H+  (cytosol)
   Genes: CHLRE_12g500500v5 [Cre12_g503650]
   KEGG R05776

5. C4-demethylation complex - 24-ethylidenelophenol to avenosterol (C4DEMETH_BRANCH), EC 1.14.18.11
   24-Ethylidenelophenol + 3 Nicotinamide adenine dinucleotide phosphate - reduced + 2 O2 + 2 H+ → Avenosterol (delta7-avenasterol) + Formate + 3 Nicotinamide adenine dinucleotide phosphate + 2 H2O  (cytosol)
   Genes: ERG25 [Cre02_g103500] and CHLRE_16g678773v5 [Cre12_g518650] and CHLRE_13g567901v5 [Cre13_g567901]
   KEGG R12379

6. Delta7-sterol C5-desaturase - avenosterol to stigmasta-5-7-24(28)-trienol (STE1_ERG3), EC 1.14.19.20
   Avenosterol (delta7-avenasterol) + Nicotinamide adenine dinucleotide phosphate - reduced + O2 + H+ → Stigmasta-5-7-24(28)-trienol + Nicotinamide adenine dinucleotide phosphate + 2 H2O  (cytosol)
   Genes: CHLRE_11g467527v5 [Cre16_g663950]
   KEGG R07486

7. Sterol C22-desaturase - stigmasta-5-7-24(28)-trienol to stigmasta-5-7-22-24(28)-trienol (CYP710_ERG5), EC 1.14.19.41
   Stigmasta-5-7-24(28)-trienol + Nicotinamide adenine dinucleotide phosphate - reduced + O2 + H+ → Stigmasta-5-7-22-24(28)-trienol + Nicotinamide adenine dinucleotide phosphate + 2 H2O  (cytosol)
   Genes: CHLRE_11g467527v5 [Cre11_g467527]

8. Delta24(28)-sterol reductase terminal - stigmasta-5-7-22-24(28)-trienol to 7-dehydroporiferasterol (ERG4_7DEHYD), EC 1.3.1.70
   Stigmasta-5-7-22-24(28)-trienol + Nicotinamide adenine dinucleotide phosphate - reduced + H+ → 7-Dehydroporiferasterol + Nicotinamide adenine dinucleotide phosphate  (cytosol)
   Genes: CHLRE_02g076800v5 [Cre02_g076800]

9. couple_7dhporiferasterol_c
   7-Dehydroporiferasterol → Sterol Pool Metabolite  (cytosol)

10. C8-C7 sterol isomerase - 4alpha-methylfecosterol to 24-methylenelophenol (HYD1), EC 5.3.3.5
   4alpha-Methylfecosterol → 24-Methylenelophenol  (cytosol)
   Genes: CHLRE_12g557900v5 [Cre12_g557900] or CDI1_b [Cre12_g557950]
   KEGG R04804

11. C4-demethylation complex - methylop_c to episterol (ERG28), EC 1.14.18.11
   24-Methylenelophenol + 3 Nicotinamide adenine dinucleotide phosphate - reduced + 2 O2 + 2 H+ → Episterol + Formate + 3 Nicotinamide adenine dinucleotide phosphate + 2 H2O  (cytosol)
   Genes: ERG25 [Cre02_g103500] and CHLRE_16g678773v5 [Cre12_g518650] and CHLRE_13g567901v5 [Cre13_g567901]
   KEGG R12371

12. SMT1 cross-branch methylation - episterol to avenosterol (SMT1_CROSS), EC 2.1.1.143
   Episterol + S-Adenosyl-L-methionine → Avenosterol (delta7-avenasterol) + S-Adenosyl-L-homocysteine + H+  (cytosol)
   Genes: CHLRE_12g500500v5 [Cre12_g503650]

13. Delta7-sterol C5-desaturase - episterol to ergosta-5-7-24(28)-trienol (ERG3), EC 1.14.19.20
   Episterol + Nicotinamide adenine dinucleotide phosphate - reduced + O2 + H+ → Ergosta-5-7-24(28)-trienol + Nicotinamide adenine dinucleotide phosphate + 2 H2O  (cytosol)
   Genes: CHLRE_11g467527v5 [Cre16_g663950]
   KEGG R07214

14. Sterol C22-desaturase - ergosta-5-7-24(28)-trienol to ergosta-5-7-22-24(28)-tetraenol (ERG5), EC 1.14.19.41
   Ergosta-5-7-24(28)-trienol + Nicotinamide adenine dinucleotide phosphate - reduced + H+ + O2 → Ergosta-5-7-22-24(28)-tetraenol + Nicotinamide adenine dinucleotide phosphate + 2 H2O  (cytosol)
   Genes: CHLRE_11g467527v5 [Cre11_g467527]

15. Delta24(28)-sterol reductase - ergosta-5-7-22-24(28)-tetraenol to ergosterol (ERG4_ERGSTRL), EC 1.3.1.70
   Ergosta-5-7-22-24(28)-tetraenol + Nicotinamide adenine dinucleotide phosphate - reduced + H+ → Ergosterol + Nicotinamide adenine dinucleotide phosphate  (cytosol)
   Genes: CHLRE_02g076800v5 [Cre02_g076800]

16. couple_ergosterol_c
   Ergosterol → Sterol Pool Metabolite  (cytosol)

17. Delta24(28)-sterol reductase - ergosta-5-7-24(28)-trienol to ergost-7-enol (ERG4_7ENOL), EC 1.3.1.71
   Ergosta-5-7-24(28)-trienol + Nicotinamide adenine dinucleotide phosphate - reduced + H+ → ergost-7-enol + Nicotinamide adenine dinucleotide phosphate  (cytosol)
   KEGG R07488

18. couple_ergost7enol_c
   ergost-7-enol → Sterol Pool Metabolite  (cytosol)

19. cytochrome b6/f complex (CBFC)
   2 H+ [chloroplast] + 2 Plastocyanin(Cu2+) [thylakoid Lumen] + reduced plastoquinone [thylakoid Lumen] → 4 H+ [thylakoid Lumen] + 2 Plastocyanin(Cu+) [thylakoid Lumen] + oxidized plastoquinone [thylakoid Lumen]
   Genes: Cre12.g546150.t1.2 and Cre12.g558900.t1.2 and Cre16.g650100.t1.2 and Cre03.g182551.t1.2 and Cre11.g467689.t1.1 and petB [ChreCp008] and petD [ChreCp002] and petA [ChreCp001] and petG [ChreCp045] and petL [ChreCp068]

20. photosystem I (blue light-activated) (PSIblue)
   Oxidized ferredoxin + 2 Plastocyanin(Cu+) + 2 photon (406 to 454 nm, indigo/blue) + 2 H+ → Reduced ferredoxin + 2 Plastocyanin(Cu2+)  (thylakoid Lumen)
   Genes: Cre06.g283050.t1.2 and Cre12.g508750.t1.2 and Cre11.g467573.t1.1 and Cre10.g452050.t1.2 and Cre10.g425900.t1.2 and Cre06.g278213.t1.1 and Cre16.g687900.t1.2 and Cre06.g272650.t1.2 and Cre07.g344950.t1.2 and Cre03.g182551.t1.2 and Cre14.g626700.t1.2 and Cre07.g340200.t1.1 and Cre05.g238332.t1.1 and Cre10.g420350.t1.2 and Cre09.g412100.t1.2 and Cre12.g560950.t1.2 and Cre07.g330250.t1.2 and Cre03.g165100.t1.2 and Cre17.g724300.t1.2 and Cre12.g486300.t1.2 and Cre02.g082500.t1.1 and Cre07.g334550.t1.2 and Cre05.g233950.t1.2 and psaA [ChreCp019] and psaB [ChreCp048] and psaC [ChreCp067] and psaJ [ChreCp061]

21. Cyclic Electron Flow (CEF)
   Reduced ferredoxin [thylakoid Lumen] + 2 H+ [chloroplast] + 2 Plastocyanin(Cu2+) [thylakoid Lumen] → Oxidized ferredoxin [thylakoid Lumen] + 4 H+ [thylakoid Lumen] + 2 Plastocyanin(Cu+) [thylakoid Lumen]
   Genes: Cre14.g626700.t1.2 and Cre03.g182551.t1.2 and Cre05.g242400.t1.2 and Cre07.g340200.t1.1

22. photosystem I (red light-activated) (PSIred)
   Oxidized ferredoxin + 2 Plastocyanin(Cu+) + 2 photon (662 to 691 nm, red) + 2 H+ → Reduced ferredoxin + 2 Plastocyanin(Cu2+)  (thylakoid Lumen)
   Genes: Cre06.g283050.t1.2 and Cre12.g508750.t1.2 and Cre11.g467573.t1.1 and Cre10.g452050.t1.2 and Cre10.g425900.t1.2 and Cre06.g278213.t1.1 and Cre16.g687900.t1.2 and Cre06.g272650.t1.2 and Cre07.g344950.t1.2 and Cre03.g182551.t1.2 and Cre14.g626700.t1.2 and Cre07.g340200.t1.1 and Cre05.g238332.t1.1 and Cre10.g420350.t1.2 and Cre09.g412100.t1.2 and Cre12.g560950.t1.2 and Cre07.g330250.t1.2 and Cre03.g165100.t1.2 and Cre17.g724300.t1.2 and Cre12.g486300.t1.2 and Cre02.g082500.t1.1 and Cre07.g334550.t1.2 and Cre05.g233950.t1.2 and psaA [ChreCp019] and psaB [ChreCp048] and psaC [ChreCp067] and psaJ [ChreCp061]

23. ferredoxin---NADP+ reductase (FNORh)
   Reduced ferredoxin [thylakoid Lumen] + Nicotinamide adenine dinucleotide phosphate [chloroplast] → Oxidized ferredoxin [thylakoid Lumen] + Nicotinamide adenine dinucleotide phosphate - reduced [chloroplast] + H+ [chloroplast]
   Genes: Cre11.g476750.t1.2 and Cre14.g626700.t1.2

24. photosystem II (blue light-activated) (PSIIblue)
   2 H2O + 4 photon (378 to 482 nm, violet/blue) + 2 oxidized plastoquinone → O2 (Dummy metabolite to resolve Type IV path) + 2 reduced plastoquinone  (thylakoid Lumen)
   Genes: Cre05.g243800.t1.2 and Cre17.g720250.t1.2 and Cre16.g673650.t1.1 and Cre12.g548400.t1.2 and Cre06.g283950.t1.2 and Cre10.g440450.t1.2 and Cre09.g396213.t1.1 and Cre12.g550850.t1.2 and Cre16.g678851.t1.1 and Cre12.g509050.t1.1 and Cre08.g362900.t1.1 and Cre09.g389578.t1.1 and Cre07.g328200.t1.2 and Cre07.g328250.t1.2 and Cre06.g280100.t1.2 and Cre03.g198850.t1.2 and Cre08.g372450.t1.2 and Cre06.g261000.t1.2 and Cre01.g016600.t1.2 and Cre01.g016750.t1.2 and Cre02.g082750.t1.2 and Cre10.g452100.t1.1 and Cre06.g273700.t1.2 and psbD [ChreCp064] and psbC [ChreCp066] and psbB [ChreCp032] and psbE [ChreCp040] and psbF [ChreCp043] and psbL [ChreCp044] and psbA [ChreCp021] and psbA [ChreCp057] and psbJ [ChreCp063] and psbK [ChreCp004] and psbM [ChreCp026] and psbH [ChreCp029] and psbI [ChreCp051] and psbT [ChreCp031] and psbZ [ChreCp027]

25. photosystem II (red light-activated) (PSIIred)
   2 H2O + 4 photon (659 to 684 nm, red) + 2 oxidized plastoquinone → O2 (Dummy metabolite to resolve Type IV path) + 2 reduced plastoquinone  (thylakoid Lumen)
   Genes: Cre05.g243800.t1.2 and Cre17.g720250.t1.2 and Cre16.g673650.t1.1 and Cre12.g548400.t1.2 and Cre06.g283950.t1.2 and Cre10.g440450.t1.2 and Cre09.g396213.t1.1 and Cre12.g550850.t1.2 and Cre16.g678851.t1.1 and Cre12.g509050.t1.1 and Cre08.g362900.t1.1 and Cre09.g389578.t1.1 and Cre07.g328200.t1.2 and Cre07.g328250.t1.2 and Cre06.g280100.t1.2 and Cre03.g198850.t1.2 and Cre08.g372450.t1.2 and Cre06.g261000.t1.2 and Cre01.g016600.t1.2 and Cre01.g016750.t1.2 and Cre02.g082750.t1.2 and Cre10.g452100.t1.1 and Cre06.g273700.t1.2 and psbD [ChreCp064] and psbC [ChreCp066] and psbB [ChreCp032] and psbE [ChreCp040] and psbF [ChreCp043] and psbL [ChreCp044] and psbA [ChreCp021] and psbA [ChreCp057] and psbJ [ChreCp063] and psbK [ChreCp004] and psbM [ChreCp026] and psbH [ChreCp029] and psbI [ChreCp051] and psbT [ChreCp031] and psbZ [ChreCp027]